Escherichia coli str. K-12 substr. MG1655 merged with RP_model_1_1 (brsynth/rptools): seed:Pyruvate metabolism I
Organism: Escherichia coli K-12
8 reactions and 9 genes.
The model file names no subsystems; reactions are grouped by the subsystem or pathway that their identifiers have in BiGG, VMH, KEGG or MetaCyc, so a group may be only a fragment of its pathway.

reaction | equation | compartment | EC | gene rule | PMID
R376B95D9 | NADP(+) + (S)-malate → CO2 + pyruvate + NADPH | cytoplasm | 1.1.1.40 | MAO2_ECOLI | -
R269FD9C3 | H2O + pyruvate + ATP → 2 H(+) + AMP + phosphoenolpyruvate + phosphate | cytoplasm | 2.7.9.2 | PPSA_ECOLI | -
RC978DBA | H(+) + ADP + phosphoenolpyruvate → pyruvate + ATP | cytoplasm | 2.7.1.40 | KPYK1_ECOLI or KPYK2_ECOLI | -
RE9BEE912 | CO2 + H2O + phosphoenolpyruvate → H(+) + oxaloacetate + phosphate | cytoplasm | 4.1.1.31 | CAPP_ECOLI | -
RED1711AE | ATP + oxaloacetate → CO2 + ADP + phosphoenolpyruvate | cytoplasm | 4.1.1.49 | PCKA_ECOLI | -
RF07C7ED | H(+) + oxaloacetate → CO2 + pyruvate | cytoplasm | 1.1.1.38, 1.1.1.40, 4.1.1.3 | ALKH_ECOLI | -
R841CD691 | NAD(+) + (S)-malate → NADH + CO2 + pyruvate | cytoplasm | 1.1.1.38, 1.1.1.39 | MAO1_ECOLI | -
RFA5D9229 | (R)-malate + NAD(+) → NADH + CO2 + pyruvate | cytoplasm | 1.1.1.83 | DMLA_ECOLI | -